A KEGG organism pathway
Organism: Thermaerobacter sp. PB12/4term (Prokaryotes > Bacteria > Clostridia > Thermaerobacter)
Projected from a reference pathway through KEGG orthologs, so not all of it need apply to this organism.

Reaction sequence 1
(1) Pyruvate => (S)-2-Acetolactate. (S)-2-Acetolactate + CO2 <=> 2 Pyruvate (R00226, EC 2.2.1.6). Catalysed by acetolactate synthase I/II/III large subunit: DYI95_008900; acetolactate synthase I/III small subunit: ilvN (DYI95_008865).
(2) (S)-2-Acetolactate <=> 3-Hydroxy-3-methyl-2-oxobutanoic acid (R05071, EC 1.1.1.86). Catalysed by ketol-acid reductoisomerase: ilvC (DYI95_008870).
(3) 3-Hydroxy-3-methyl-2-oxobutanoic acid => (R)-2,3-Dihydroxy-3-methylbutanoate. (R)-2,3-Dihydroxy-3-methylbutanoate + NADP+ <=> 3-Hydroxy-3-methyl-2-oxobutanoic acid + NADPH + H+ (R04440, EC 1.1.1.86). Catalysed by ketol-acid reductoisomerase: ilvC.
- Alternative to steps 2-3: (S)-2-Acetolactate => (R)-2,3-Dihydroxy-3-methylbutanoate. (R)-2,3-Dihydroxy-3-methylbutanoate + NADP+ <=> (S)-2-Acetolactate + NADPH + H+ (R04439, EC 1.1.1.86). Catalysed by ketol-acid reductoisomerase: ilvC.
(4) (R)-2,3-Dihydroxy-3-methylbutanoate => 3-Methyl-2-oxobutanoic acid. (R)-2,3-Dihydroxy-3-methylbutanoate <=> 3-Methyl-2-oxobutanoic acid + H2O (R04441, EC 4.2.1.9). Catalysed by dihydroxy-acid dehydratase: ilvD (DYI95_008895).
(5) 3-Methyl-2-oxobutanoic acid <=> L-Valine. L-Valine + 2-Oxoglutarate <=> 3-Methyl-2-oxobutanoic acid + L-Glutamate (R01214, EC 2.6.1.42). Catalysed by branched-chain amino acid aminotransferase: ilvE (DYI95_010710).
(6) New starting compound: 2-Oxobutanoate => (S)-2-Aceto-2-hydroxybutanoate. Pyruvate + 2-Oxobutanoate <=> (S)-2-Aceto-2-hydroxybutanoate + CO2 (R08648, EC 2.2.1.6). Catalysed by acetolactate synthase I/II/III large subunit: DYI95_008900; acetolactate synthase I/III small subunit: ilvN.
(7) (S)-2-Aceto-2-hydroxybutanoate <=> (R)-3-Hydroxy-3-methyl-2-oxopentanoate (R05069, EC 1.1.1.86). Catalysed by ketol-acid reductoisomerase: ilvC.
(8) (R)-3-Hydroxy-3-methyl-2-oxopentanoate => (R)-2,3-Dihydroxy-3-methylpentanoate. (R)-2,3-Dihydroxy-3-methylpentanoate + NADP+ <=> (R)-3-Hydroxy-3-methyl-2-oxopentanoate + NADPH + H+ (R05068, EC 1.1.1.86). Catalysed by ketol-acid reductoisomerase: ilvC.
(9) (R)-2,3-Dihydroxy-3-methylpentanoate => (S)-3-Methyl-2-oxopentanoic acid. (R)-2,3-Dihydroxy-3-methylpentanoate <=> (S)-3-Methyl-2-oxopentanoic acid + H2O (R05070, EC 4.2.1.9). Catalysed by dihydroxy-acid dehydratase: ilvD.
(10) (S)-3-Methyl-2-oxopentanoic acid <=> L-Isoleucine. L-Isoleucine + 2-Oxoglutarate <=> (S)-3-Methyl-2-oxopentanoic acid + L-Glutamate (R02199, EC 2.6.1.42). Catalysed by branched-chain amino acid aminotransferase: ilvE.

Reaction sequence 2
(1) Oxaloacetate + Acetyl-CoA => Citrate. Citrate + CoA <=> Acetyl-CoA + H2O + Oxaloacetate (R00351, EC 2.3.3.1). Catalysed by citrate synthase: DYI95_006475, mmgD (DYI95_009890).
(2) Citrate => Isocitrate. Citrate <=> cis-Aconitate + H2O (R01325, EC 4.2.1.3). Catalysed by aconitate hydratase: DYI95_008350. Then: Isocitrate <=> cis-Aconitate + H2O (R01900, EC 4.2.1.3). Catalysed by aconitate hydratase: DYI95_008350. Alternatively: Citrate <=> Isocitrate (R01324, EC 4.2.1.3). Catalysed by aconitate hydratase: DYI95_008350.
(3) Isocitrate => 2-Oxoglutarate. Isocitrate + NADP+ <=> Oxalosuccinate + NADPH + H+ (R01899, EC 1.1.1.42). Catalysed by isocitrate dehydrogenase: DYI95_008345. Then: Oxalosuccinate <=> 2-Oxoglutarate + CO2 (R00268, EC 1.1.1.42). Catalysed by isocitrate dehydrogenase: DYI95_008345. Alternatively: Isocitrate + NADP+ <=> 2-Oxoglutarate + CO2 + NADPH + H+ (R00267, EC 1.1.1.42). Catalysed by isocitrate dehydrogenase: DYI95_008345.

Reaction sequence 3
(1) L-Glutamate => N-Acetyl-L-glutamate. Acetyl-CoA + L-Glutamate <=> CoA + N-Acetyl-L-glutamate (R00259, EC 2.3.1.1). Catalysed by glutamate N-acetyltransferase / amino-acid N-acetyltransferase: argJ (DYI95_002420).
(2) N-Acetyl-L-glutamate => N-Acetyl-L-glutamate 5-phosphate. ATP + N-Acetyl-L-glutamate <=> ADP + N-Acetyl-L-glutamate 5-phosphate (R02649, EC 2.7.2.8). Catalysed by acetylglutamate kinase: argB (DYI95_002425).
(3) N-Acetyl-L-glutamate 5-phosphate => N-Acetyl-L-glutamate 5-semialdehyde. N-Acetyl-L-glutamate 5-semialdehyde + Orthophosphate + NADP+ <=> N-Acetyl-L-glutamate 5-phosphate + NADPH + H+ (R03443, EC 1.2.1.38). Catalysed by N-acetyl-gamma-glutamyl-phosphate reductase: argC (DYI95_002415).
(4) N-Acetyl-L-glutamate 5-semialdehyde => N-Acetylornithine. N-Acetylornithine + 2-Oxoglutarate <=> N-Acetyl-L-glutamate 5-semialdehyde + L-Glutamate (R02283, EC 2.6.1.11). Catalysed by acetylornithine/N-succinyldiaminopimelate aminotransferase: DYI95_002430.
(5) N-Acetylornithine => L-Ornithine. N-Acetylornithine + L-Glutamate <=> L-Ornithine + N-Acetyl-L-glutamate (R02282, EC 2.3.1.35). Catalysed by glutamate N-acetyltransferase / amino-acid N-acetyltransferase: argJ.

Reaction sequence 4
(1) 3-Methyl-2-oxobutanoic acid + Acetyl-CoA => alpha-Isopropylmalate. alpha-Isopropylmalate + CoA <=> Acetyl-CoA + 3-Methyl-2-oxobutanoic acid + H2O (R01213, EC 2.3.3.13). Catalysed by 2-isopropylmalate synthase: DYI95_007165, DYI95_008875.
(2) alpha-Isopropylmalate => (2R,3S)-3-Isopropylmalate. alpha-Isopropylmalate <=> 2-Isopropylmaleate + H2O (R03968, EC 4.2.1.33). Catalysed by 3-isopropylmalate/(R)-2-methylmalate dehydratase large subunit: leuC (DYI95_008880); 3-isopropylmalate/(R)-2-methylmalate dehydratase small subunit: DYI95_008885. Then: (2R,3S)-3-Isopropylmalate <=> 2-Isopropylmaleate + H2O (R04001, EC 4.2.1.33). Catalysed by 3-isopropylmalate/(R)-2-methylmalate dehydratase large subunit: leuC; 3-isopropylmalate/(R)-2-methylmalate dehydratase small subunit: DYI95_008885.
(3) (2R,3S)-3-Isopropylmalate => 4-Methyl-2-oxopentanoate. (2R,3S)-3-Isopropylmalate + NAD+ <=> (2S)-2-Isopropyl-3-oxosuccinate + NADH + H+ (R04426, EC 1.1.1.85). Catalysed by 3-isopropylmalate dehydrogenase: leuB (DYI95_008890). Then: 4-Methyl-2-oxopentanoate + CO2 <=> (2S)-2-Isopropyl-3-oxosuccinate (R01652). Non-enzymatic.

Reaction sequence 5 (genes listed for only part of it)
(1) Pyruvate => (R)-2-Methylmalate. Reaction R07399. No gene is listed for this step.
(2) (R)-2-Methylmalate => 2-Methylmaleate. (R)-2-Methylmalate <=> 2-Methylmaleate + H2O (R03896, EC 4.2.1.35). Catalysed by 3-isopropylmalate/(R)-2-methylmalate dehydratase large subunit: leuC; 3-isopropylmalate/(R)-2-methylmalate dehydratase small subunit: DYI95_008885.
(3) 2-Methylmaleate => D-erythro-3-Methylmalate. 2-Methylmaleate + H2O <=> D-erythro-3-Methylmalate (R03898, EC 4.2.1.35). Catalysed by 3-isopropylmalate/(R)-2-methylmalate dehydratase large subunit: leuC; 3-isopropylmalate/(R)-2-methylmalate dehydratase small subunit: DYI95_008885.
(4) D-erythro-3-Methylmalate => 2-Oxobutanoate. 2-Oxobutanoate + CO2 + NADH + H+ <=> D-erythro-3-Methylmalate + NAD+ (R00994, EC 1.1.1.85). Catalysed by 3-isopropylmalate dehydrogenase: leuB.

Further reactions
- L-Aspartate => 4-Phospho-L-aspartate. ATP + L-Aspartate <=> ADP + 4-Phospho-L-aspartate (R00480, EC 2.7.2.4). Catalysed by aspartate kinase: DYI95_001670, dapG (DYI95_005145).
- 4-Phospho-L-aspartate => L-Aspartate 4-semialdehyde. L-Aspartate 4-semialdehyde + Orthophosphate + NADP+ <=> 4-Phospho-L-aspartate + NADPH + H+ (R02291, EC 1.2.1.11). Catalysed by aspartate-semialdehyde dehydrogenase: DYI95_005140.
- Links 2-Oxoglutarate + L-Phenylalanine and L-Glutamate + Phenylpyruvate. L-Phenylalanine + 2-Oxoglutarate <=> Phenylpyruvate + L-Glutamate (R00694, EC 2.6.1.1). Catalysed by aspartate aminotransferase: DYI95_001560.
- Links 2-Oxoglutarate + L-Tyrosine and L-Glutamate + 3-(4-Hydroxyphenyl)pyruvate. L-Tyrosine + 2-Oxoglutarate <=> 3-(4-Hydroxyphenyl)pyruvate + L-Glutamate (R00734, EC 2.6.1.1). Catalysed by aspartate aminotransferase: DYI95_001560.
- 2-Oxoglutarate => Succinyl-CoA. 2 Reduced ferredoxin + Succinyl-CoA + CO2 + 2 H+ <=> 2 Oxidized ferredoxin + 2-Oxoglutarate + CoA (R01197, EC 1.2.7.11, 1.2.7.3). Catalysed by 2-oxoglutarate/2-oxoacid ferredoxin oxidoreductase subunit alpha: DYI95_006805, DYI95_007180, DYI95_007450; 2-oxoglutarate/2-oxoacid ferredoxin oxidoreductase subunit beta: DYI95_006810, DYI95_007175, DYI95_007455.
- 2-Oxoglutarate => Succinyl-CoA. 2-Oxoglutarate + CoA + NAD+ <=> Succinyl-CoA + CO2 + NADH + H+ (R08549, EC 1.2.1.105). Catalysed by dihydrolipoyl dehydrogenase: DYI95_008275.
- 2-Oxoadipate => Glutaryl-CoA. 2-Oxoadipate + CoA + NAD+ <=> Glutaryl-CoA + CO2 + NADH + H+ (R01933, EC 1.2.1.-). Catalysed by dihydrolipoyl dehydrogenase: DYI95_008275.
- Pyruvate => Acetyl-CoA. Pyruvate + CoA + NAD+ <=> Acetyl-CoA + CO2 + NADH + H+ (R00209, EC 1.2.1.104). Catalysed by pyruvate dehydrogenase E1 component subunit alpha: pdhA (DYI95_008290); pyruvate dehydrogenase E1 component subunit beta: DYI95_008285; dihydrolipoyl dehydrogenase: DYI95_008275; pyruvate dehydrogenase E2 component (dihydrolipoyllysine-residue acetyltransferase): DYI95_008280.
- Pyruvate => Acetyl-CoA. 2 Reduced ferredoxin + Acetyl-CoA + CO2 + 2 H+ <=> 2 Oxidized ferredoxin + Pyruvate + CoA (R01196, EC 1.2.7.11). Catalysed by 2-oxoglutarate/2-oxoacid ferredoxin oxidoreductase subunit alpha: DYI95_006805, DYI95_007180, DYI95_007450; 2-oxoglutarate/2-oxoacid ferredoxin oxidoreductase subunit beta: DYI95_006810, DYI95_007175, DYI95_007455.
- 3-Methyl-2-oxobutanoic acid => 2-Methylpropanoyl-CoA. 3-Methyl-2-oxobutanoic acid + CoA + NAD+ <=> 2-Methylpropanoyl-CoA + CO2 + NADH + H+ (R01210, EC 1.2.1.25). Catalysed by dihydrolipoyl dehydrogenase: DYI95_008275.
- 2-Oxobutanoate <=> (S)-2-Aminobutanoate. (S)-2-Aminobutanoate + 2-Oxoglutarate <=> 2-Oxobutanoate + L-Glutamate (R10991, EC 2.6.1.42). Catalysed by branched-chain amino acid aminotransferase: ilvE.
- 2-Oxobutanoate <=> (S)-2-Aminobutanoate. L-Alanine + 2-Oxobutanoate <=> Pyruvate + (S)-2-Aminobutanoate (R10992, EC 2.6.1.44). Catalysed by alanine-glyoxylate transaminase / (R)-3-amino-2-methylpropionate-pyruvate transaminase: DYI95_008985.
- (S)-3-Methyl-2-oxopentanoic acid => (S)-2-Methylbutanoyl-CoA. (S)-3-Methyl-2-oxopentanoic acid + CoA + NAD+ <=> (S)-2-Methylbutanoyl-CoA + CO2 + NADH + H+ (R03171, EC 1.2.1.25). Catalysed by dihydrolipoyl dehydrogenase: DYI95_008275.
- Oxaloacetate <=> L-Aspartate. L-Aspartate + 2-Oxoglutarate <=> Oxaloacetate + L-Glutamate (R00355, EC 2.6.1.1). Catalysed by aspartate aminotransferase: DYI95_001560.
- alpha-Isopropylmalate => (2R,3S)-3-Isopropylmalate. (2R,3S)-3-Isopropylmalate <=> alpha-Isopropylmalate (R10170, EC 4.2.1.33). Catalysed by 3-isopropylmalate/(R)-2-methylmalate dehydratase large subunit: leuC; 3-isopropylmalate/(R)-2-methylmalate dehydratase small subunit: DYI95_008885.
- (2R,3S)-3-Isopropylmalate => 4-Methyl-2-oxopentanoate. (2R,3S)-3-Isopropylmalate + NAD+ <=> 4-Methyl-2-oxopentanoate + CO2 + NADH + H+ (R10052, EC 1.1.1.85). Catalysed by 3-isopropylmalate dehydrogenase: leuB.
- 4-Methyl-2-oxopentanoate <=> L-Leucine. L-Leucine + 2-Oxoglutarate <=> 4-Methyl-2-oxopentanoate + L-Glutamate (R01090, EC 2.6.1.42). Catalysed by branched-chain amino acid aminotransferase: ilvE.
- 4-Methyl-2-oxopentanoate => 3-Methylbutanoyl-CoA. 4-Methyl-2-oxopentanoate + CoA + NAD+ <=> 3-Methylbutanoyl-CoA + CO2 + NADH + H+ (R01651, EC 1.2.1.25). Catalysed by dihydrolipoyl dehydrogenase: DYI95_008275.
- L-Alanine <=> Pyruvate. L-Alanine + Glyoxylate <=> Pyruvate + Glycine (R00369, EC 2.6.1.44). Catalysed by alanine-glyoxylate transaminase / (R)-3-amino-2-methylpropionate-pyruvate transaminase: DYI95_008985.
- 2-(2'-Methylthio)ethylmalic acid <=> 3-(2'-Methylthio)ethylmalic acid (R08620, EC 4.2.1.170). Catalysed by 3-isopropylmalate/(R)-2-methylmalate dehydratase large subunit: leuC.
- Links 2-Oxo-5-methylthiopentanoic acid and Homomethionine. 2-Oxo-5-methylthiopentanoic acid + L-Amino acid <=> Homomethionine + 2-Oxo acid (R08622, EC 2.6.1.-). Catalysed by branched-chain amino acid aminotransferase: ilvE.
- 2-(3'-Methylthio)propylmalic acid <=> 3-(3'-Methylthio)propylmalic acid (R08624, EC 4.2.1.170). Catalysed by 3-isopropylmalate/(R)-2-methylmalate dehydratase large subunit: leuC.
- Links 2-Oxo-6-methylthiohexanoic acid and Dihomomethionine. 2-Oxo-6-methylthiohexanoic acid + L-Amino acid <=> Dihomomethionine + 2-Oxo acid (R08626, EC 2.6.1.-). Catalysed by branched-chain amino acid aminotransferase: ilvE.
- 2-(4'-Methylthio)butylmalic acid <=> 3-(4'-Methylthio)butylmalic acid (R08628, EC 4.2.1.170). Catalysed by 3-isopropylmalate/(R)-2-methylmalate dehydratase large subunit: leuC.
- 2-(5'-Methylthio)pentylmalic acid <=> 3-(5'-Methylthio)pentylmalic acid (R08634, EC 4.2.1.170). Catalysed by 3-isopropylmalate/(R)-2-methylmalate dehydratase large subunit: leuC.
- 2-(6'-Methylthio)hexylmalic acid <=> 3-(6'-Methylthio)hexylmalic acid (R08641, EC 4.2.1.170). Catalysed by 3-isopropylmalate/(R)-2-methylmalate dehydratase large subunit: leuC.
- 2-(7'-Methylthio)heptylmalic acid <=> 3-(7'-Methylthio)heptylmalic acid (R08645, EC 4.2.1.170). Catalysed by 3-isopropylmalate/(R)-2-methylmalate dehydratase large subunit: leuC.

Name of this pathway: 2-Oxocarboxylic acid metabolism - Thermaerobacter sp. PB12/4term
KEGG pathway thep01210
Class: Pathway map

2-Oxocarboxylic acids, also called 2-oxo acids and alpha-keto acids, are the most elementary set of metabolites that includes pyruvate (2-oxopropanoate), 2-oxobutanoate, oxaloacetate (2-oxosuccinate) and 2-oxoglutarate. This diagram illustrates the architecture of chain extension and modification reaction modules for 2-oxocarboxylic acids. The chain extension module RM001 is a tricarboxylic pathway where acetyl-CoA derived carbon is used to extend the chain length by one. The chain modification modules RM002 (including RM032) and RM033, together with a reductive amination step (RC00006 or RC00036), generate basic and branched-chain amino acids, respectively. The modification module RM030 is used in the biosynthesis of glucosinolates, a class of plant secondary metabolites, for conversion to oxime followed by addition of thio-glucose moiety. Furthermore, the chain extension from 2-oxoadipate to 2-oxosuberate is followed by coenzyme B biosynthesis in methonogenic archaea.

Modules complete in this genome
- Valine/isoleucine biosynthesis, pyruvate => valine / 2-oxobutanoate => isoleucine (M00019)
- Ornithine biosynthesis, glutamate => ornithine (M00028)
- Citrate cycle, first carbon oxidation, oxaloacetate => 2-oxoglutarate (M00010)
- Citrate cycle, second carbon oxidation, 2-oxoglutarate => oxaloacetate (M00011)
- Leucine biosynthesis, 2-oxoisovalerate => 2-oxoisocaproate (M00432)
- Pyruvate oxidation, pyruvate => acetyl-CoA (M00307)
